# Cardiolipin Biosynthesis CL(i-14:0/a-17:0/i-15:0/i-17:0) (SMP0061601, PW062553)

Organism: Homo sapiens
Category: Metabolite Pathway / Disease

## Description
Cardiolipin (CL) is an important component of the inner mitochondrial membrane where it constitutes about 20% of the total lipid composition. It is essential for the optimal function of numerous enzymes that are involved in mitochondrial energy metabolism. (Wikipedia) Cardiolipin biosynthesis occurs mainly in the mitochondria, but there also exists an alternative synthesis route for CDP-diacylglycerol that takes place in the endoplasmic reticulum. This second route may supplement this pathway. All membrane-localized enzymes are coloured dark green in the image. First, dihydroxyacetone phosphate (or glycerone phosphate) from glycolysis is used by the cytosolic enzyme glycerol-3-phosphate dehydrogenase [NAD(+)] to synthesize sn-glycerol 3-phosphate. Second, the mitochondrial outer membrane enzyme glycerol-3-phosphate acyltransferase esterifies an acyl-group to the sn-1 position of sn-glycerol 3-phosphate to form 1-acyl-sn-glycerol 3-phosphate (lysophosphatidic acid or LPA). Third, the enzyme 1-acyl-sn-glycerol-3-phosphate acyltransferase converts LPA into phosphatidic acid (PA or 1,2-diacyl-sn-glycerol 3-phosphate) by esterifying an acyl-group to the sn-2 position of the glycerol backbone. PA is then transferred to the inner mitochondrial membrane to continue cardiolipin synthesis. Fourth, magnesium-dependent phosphatidate cytidylyltransferase catalyzes the conversion of PA into CDP-diacylglycerol. Fifth, CDP-diacylglycerol--glycerol-3-phosphate 3-phosphatidyltransferase synthesizes phosphatidylglycerophosphate (PGP). Sixth, phosphatidylglycerophosphatase and protein-tyrosine phosphatase dephosphorylates PGP to form phosphatidylglycerol (PG). Last, cardiolipin synthase catalyzes the synthesis of cardiolipin by transferring a phosphatidyl group from a second CDP-diacylglycerol to PG. It requires a divalent metal cation cofactor. Newly synthesized cardiolipins undergo remodeling, a process carried out by the enzyme tafazzin. A mutated tafazzin gene disrupts this post-synthetic remodeling and causes Barth syndrome (BTHS), an X-linked human disease (PMID: 16973164). BTHS patients seem to lack acyl specificity and consequently, many potential cardiolipin species can exist (PMID: 16226238).

## Reactions
1. NADH + Dihydroxyacetone phosphate + Hydrogen Ion => NAD + Glycerol 3-phosphate; enzyme: Glycerol-3-phosphate dehydrogenase [NAD(+)], cytoplasmic (GPD1)
2. Isotetradecanoyl-CoA + Glycerol 3-phosphate => Coenzyme A + LPA(i-14:0/0:0); enzyme: Glycerol-3-phosphate acyltransferase 1, mitochondrial (GPAM)
3. LPA(i-14:0/0:0) + Anteisoheptadecanoyl-CoA => Coenzyme A + PA(i-14:0/a-17:0); enzyme: 1-acyl-sn-glycerol-3-phosphate acyltransferase epsilon (AGPAT5)
4. PA(i-14:0/a-17:0) + Cytidine triphosphate => CDP-DG(i-14:0/a-17:0) + Pyrophosphate; enzyme: Phosphatidate cytidylyltransferase 2 (CDS2); EC 2.7.7.41
5. CDP-DG(i-14:0/a-17:0) + Glycerol 3-phosphate => Cytidine monophosphate + PGP(i-14:0/a-17:0); enzyme: CDP-diacylglycerol--glycerol-3-phosphate 3-phosphatidyltransferase, mitochondrial (PGS1); EC 2.7.8.5
6. Water + PGP(i-14:0/a-17:0) => PG(i-14:0/a-17:0) + Phosphate; enzyme: Phosphatidylglycerophosphatase and protein-tyrosine phosphatase 1 (PTPMT1)
7. PG(i-14:0/a-17:0) + CDP-DG(i-15:0/i-17:0) => Cytidine monophosphate + CL(i-14:0/a-17:0/i-15:0/i-17:0); enzyme: Cardiolipin synthase (CRLS1)

## Linked pathways
Glycolysis via Dihydroxyacetone phosphate

## Proteins
Phosphatidate cytidylyltransferase 2 (CDS2, O95674); Cardiolipin synthase (CRLS1, Q9UJA2); CDP-diacylglycerol--glycerol-3-phosphate 3-phosphatidyltransferase, mitochondrial (PGS1, Q32NB8); Glycerol-3-phosphate acyltransferase 1, mitochondrial (GPAM, Q9HCL2); Glycerol-3-phosphate dehydrogenase [NAD(+)], cytoplasmic (GPD1, P21695); Phosphatidylglycerophosphatase and protein-tyrosine phosphatase 1 (PTPMT1, Q8WUK0); 1-acyl-sn-glycerol-3-phosphate acyltransferase epsilon (AGPAT5, Q9NUQ2)

## Metabolites
Anteisoheptadecanoyl-CoA; CDP-DG(i-14:0/a-17:0); CDP-DG(i-15:0/i-17:0); CL(i-14:0/a-17:0/i-15:0/i-17:0); Coenzyme A; Cytidine monophosphate; Cytidine triphosphate; Dihydroxyacetone phosphate; Glycerol 3-phosphate; Hydrogen Ion; Isotetradecanoyl-CoA; LPA(i-14:0/0:0); NAD; NADH; PA(i-14:0/a-17:0); PG(i-14:0/a-17:0); PGP(i-14:0/a-17:0); Phosphate; Pyrophosphate; Water

## References
PMID 16678169, PMID 21173190, PMID 22409430, PMID 18238778, PMID 16460752, PMID 24549054, PMID 7772607, PMID 14702039, PMID 17974005